# Terpenoid backbone biosynthesis - Escherichia coli clone D i2
KEGG pathway eld00900
Organism: Escherichia coli clone D i2 (Prokaryotes > Bacteria > Enterobacteria > Escherichia)
The steps and any description are KEGG's general ones. This genome's genes are matched to them by orthology.
Class: Metabolism > Metabolism of terpenoids and polyketides

C5 isoprenoid biosynthesis, non-mevalonate pathway (module M00096, complete in this genome)
Step 1: D-Glyceraldehyde 3-phosphate + Pyruvate <=> 1-Deoxy-D-xylulose 5-phosphate. Pyruvate + D-Glyceraldehyde 3-phosphate <=> 1-Deoxy-D-xylulose 5-phosphate + CO2 (R05636, EC 2.2.1.7). Catalysed by 1-deoxy-D-xylulose-5-phosphate synthase: dxs (i02_0512).
Step 2: 1-Deoxy-D-xylulose 5-phosphate => 2-C-Methyl-D-erythritol 4-phosphate. 2-C-Methyl-D-erythritol 4-phosphate + NADP+ <=> 1-Deoxy-D-xylulose 5-phosphate + NADPH + H+ (R05688, EC 1.1.1.267). Catalysed by 1-deoxy-D-xylulose-5-phosphate reductoisomerase: dxr (i02_0193).
Step 3: 2-C-Methyl-D-erythritol 4-phosphate => 4-(Cytidine 5'-diphospho)-2-C-methyl-D-erythritol. 2-C-Methyl-D-erythritol 4-phosphate + CTP <=> 4-(Cytidine 5'-diphospho)-2-C-methyl-D-erythritol + Diphosphate (R05633, EC 2.7.7.60). Catalysed by 2-C-methyl-D-erythritol 4-phosphate cytidylyltransferase: ispD (i02_3041).
Step 4: 4-(Cytidine 5'-diphospho)-2-C-methyl-D-erythritol => 2-Phospho-4-(cytidine 5'-diphospho)-2-C-methyl-D-erythritol. 4-(Cytidine 5'-diphospho)-2-C-methyl-D-erythritol + ATP <=> 2-Phospho-4-(cytidine 5'-diphospho)-2-C-methyl-D-erythritol + ADP (R05634, EC 2.7.1.148). Catalysed by 4-diphosphocytidyl-2-C-methyl-D-erythritol kinase: ipk (i02_1496).
Step 5: 2-Phospho-4-(cytidine 5'-diphospho)-2-C-methyl-D-erythritol => 2-C-Methyl-D-erythritol 2,4-cyclodiphosphate. 2-Phospho-4-(cytidine 5'-diphospho)-2-C-methyl-D-erythritol <=> 2-C-Methyl-D-erythritol 2,4-cyclodiphosphate + CMP (R05637, EC 4.6.1.12). Catalysed by 2-C-methyl-D-erythritol 2,4-cyclodiphosphate synthase: ispF (i02_3040).
Step 6: 2-C-Methyl-D-erythritol 2,4-cyclodiphosphate => 1-Hydroxy-2-methyl-2-butenyl 4-diphosphate. 2-C-Methyl-D-erythritol 2,4-cyclodiphosphate + 2 Reduced ferredoxin <=> 1-Hydroxy-2-methyl-2-butenyl 4-diphosphate + H2O + 2 Oxidized ferredoxin (R08689, EC 1.17.7.1). Catalysed by (E)-4-hydroxy-3-methylbut-2-enyl-diphosphate synthase: ispG (i02_2833). Alternatively: 1-Hydroxy-2-methyl-2-butenyl 4-diphosphate + H2O + Oxidized flavodoxin <=> 2-C-Methyl-D-erythritol 2,4-cyclodiphosphate + Reduced flavodoxin (R10859, EC 1.17.7.3). Catalysed by (E)-4-hydroxy-3-methylbut-2-enyl-diphosphate synthase: ispG.
Step 7: 1-Hydroxy-2-methyl-2-butenyl 4-diphosphate => Isopentenyl diphosphate. 1-Hydroxy-2-methyl-2-butenyl 4-diphosphate + 2 Reduced ferredoxin + 2 H+ <=> Isopentenyl diphosphate + 2 Oxidized ferredoxin + H2O (R05884, EC 1.17.7.4). Catalysed by 4-hydroxy-3-methylbut-2-en-1-yl diphosphate reductase: ispH (i02_0027).
Step 8: Isopentenyl diphosphate <=> Dimethylallyl diphosphate (R01123, EC 5.3.3.2). Catalysed by isopentenyl-diphosphate Delta-isomerase: i02_3186.

C10-C20 isoprenoid biosynthesis, bacteria (module M00364, complete in this genome)
Step 1: Dimethylallyl diphosphate + Isopentenyl diphosphate => Geranyl diphosphate. Dimethylallyl diphosphate + Isopentenyl diphosphate <=> Diphosphate + Geranyl diphosphate (R01658, EC 2.5.1.1). Catalysed by farnesyl diphosphate synthase: ispA (i02_0513).
Step 2: Geranyl diphosphate + Isopentenyl diphosphate => trans,trans-Farnesyl diphosphate. Geranyl diphosphate + Isopentenyl diphosphate <=> Diphosphate + trans,trans-Farnesyl diphosphate (R02003, EC 2.5.1.10). Catalysed by farnesyl diphosphate synthase: ispA.
Step 3: trans,trans-Farnesyl diphosphate + Isopentenyl diphosphate => Geranylgeranyl diphosphate. Reaction R02061. No gene is listed for this step.

Further reactions
- Acetyl-CoA <=> Acetoacetyl-CoA. 2 Acetyl-CoA <=> CoA + Acetoacetyl-CoA (R00238, EC 2.3.1.9). Catalysed by acetyl-CoA C-acetyltransferase: atoB (i02_2565), yqeF (i02_3160).
- trans-Anhydromevalonate 5-phosphate => Isopentenyl phosphate. trans-Anhydromevalonate 5-phosphate <=> Isopentenyl phosphate + CO2 (R12895, EC 4.1.1.126). Catalysed by flavin prenyltransferase: ubiX (i02_2652).
- 1-Hydroxy-2-methyl-2-butenyl 4-diphosphate => Dimethylallyl diphosphate. Dimethylallyl diphosphate + 2 Oxidized ferredoxin + H2O <=> 1-Hydroxy-2-methyl-2-butenyl 4-diphosphate + 2 Reduced ferredoxin + 2 H+ (R08210, EC 1.17.7.4). Catalysed by 4-hydroxy-3-methylbut-2-en-1-yl diphosphate reductase: ispH.
- trans,trans-Farnesyl diphosphate => di-trans,poly-cis-Undecaprenyl diphosphate. trans,trans-Farnesyl diphosphate + 8 Isopentenyl diphosphate <=> di-trans,poly-cis-Undecaprenyl diphosphate + 8 Diphosphate (R06447, EC 2.5.1.31). Catalysed by undecaprenyl diphosphate synthase: yaeS (i02_0194).
- trans,trans-Farnesyl diphosphate => all-trans-Octaprenyl diphosphate. trans,trans-Farnesyl diphosphate + 5 Isopentenyl diphosphate <=> all-trans-Octaprenyl diphosphate + 5 Diphosphate (R09248, EC 2.5.1.90). Catalysed by octaprenyl-diphosphate synthase: ispB (i02_3631).

Modules complete in this genome
- C10-C20 isoprenoid biosynthesis, bacteria (M00364)
- C5 isoprenoid biosynthesis, non-mevalonate pathway (M00096)
